One subsystem of SRR9220139.asm1 (Gibbons-Lab/2021_microbiome_course_data), a genome-scale metabolic model of an organism or community that the file does not name: 20 reactions and 46 genes.
The model file names no subsystems; reactions are grouped by the subsystem or pathway that their identifiers have in BiGG, VMH, KEGG or MetaCyc, so a group may be only a fragment of its pathway.

reaction | equation | compartment | EC | gene rule | PMID
AADb | Acetate + ATP <=> Acetyl-adenylate + Diphosphate | cytosol | - | k141_57_135 | -
AADa | Acetyl-adenylate + CoA <=> Acetyl-CoA + AMP | cytosol | - | k141_57_135 | -
Acetaldehyde dehydrogenase (acetylating) | Acetaldehyde + CoA + NAD+ <=> Acetyl-CoA + H+ + NADH | cytosol | 1.2.1.10 | k141_111_2 or k141_113_23 or k141_204_10 or k141_219_43 | -
Phosphotransacetylase | Acetyl-CoA + Phosphate <=> Acetyl phosphate + CoA | cytosol | 2.3.1.8 | k141_120_4 or k141_153_111 or k141_219_46 | -
Acetate kinase | Acetate + ATP <=> Acetyl phosphate + ADP | cytosol | 2.7.2.1, 2.7.2.15 | k141_118_157 or k141_153_110 or k141_80_20 or k141_93_9 | -
Succinyl-CoA:acetate CoA transferase | Acetate + Succinyl-CoA <=> Acetyl-CoA + Succinate | cytosol | 2.8.3.18 | k141_124_4 | -
2-alpha-Hydroxyethylthiamine diphosphate lipoamide | Hydroxy ethyl Thiamin diphosphate + Lipoamide <=> S-Acetyldihydrolipoamide + Thiamine diphosphate | cytosol | - | k141_237_23 | -
Acetyl-CoA synthetase | Acetate + ATP + CoA => Acetyl-CoA + AMP + Diphosphate | cytosol | 6.2.1.1 | k141_57_135 | -
Alcohol dehydrogenase (L-lactaldehyde) | L-Lactaldehyde + NAD+ <=> H+ + Methylglyoxal + NADH | cytosol | 1.1.1.21, 1.1.1.6, 1.1.1.78 | k141_188_9 or k141_204_15 | -
Aldose reductase (acetol) | Acetol cytosol + H+ + NADPH => (S)-Propane-1,2-diol + NADP+ | cytosol | - | k141_113_24 or k141_93_3 | -
(S)-Malate:(acceptor) oxidoreductase | FAD + L-Malate => FADH2 + Oxaloacetate | cytosol | 1.1.5.4 | k141_153_21 | -
Oxaloacetate decarboxylase | H+ + Oxaloacetate => CO2 + Pyruvate | cytosol | 1.1.1.38, 1.1.1.40, 4.1.1.3 | k141_118_158 or k141_120_4 | -
D-lactate dehydrogenase | D-Lactate + NAD+ <=> H+ + NADH + Pyruvate | cytosol | 1.1.1.28 | k141_118_9 or k141_186_4 or k141_47_18 or k141_49_46 | -
Pyruvate formate lyase | CoA + Pyruvate => Acetyl-CoA + Formate | cytosol | 2.3.1.54 | k141_264_60 or k141_62_6 or k141_93_15 or (k141_140_54 and k141_140_55) or (k141_264_60 and k141_62_7) or (k141_62_6 and k141_62_7) or (k141_62_7 and k141_80_19) or (k141_76_56 and k141_76_57) or (k141_76_56 and k141_93_16) or (k141_93_15 and k141_93_16) or (k141_264_60 and k141_62_6 and k141_62_7) | -
Pyruvate flavodoxin oxidoreductase | CoA + Flavodoxin (oxidized) - obsolete + H+ + Pyruvate => Acetyl-CoA + CO2 + Flavodoxin (reduced) - obsolete | cytosol | 1.2.7.-, 1.2.7.1 | (k141_124_30 and k141_186_7) or (k141_186_7 and k141_246_38) | -
D-Lactaldehyde NAD+ oxidoreductase (glutathione-formylating) | Reduced glutathione + D-Lactaldehyde + NAD+ <=> H+ + (R)-S-Lactoylglutathione + NADH | cytosol | - | k141_204_15 | -
L LACD | 2 Ferricytochrome c C42H52FeN8O6S2 + L-Lactate => 2 Ferrocytochrome c C42H53FeN8O6S2 + Pyruvate | cytosol | - | k141_95_4 | -
Sodium transport out via ABC system | ATP [cytosol] + H2O [cytosol] + Sodium [cytosol] => ADP [cytosol] + H+ [cytosol] + Sodium [extracellular space] + Phosphate [cytosol] | several | 3.6.3.15, 3.6.3.7 | k141_218_152 | -
Alcohol dehydrogenase  reverse rxn  acetaldehyde   ethanol | Acetaldehyde + H+ + NADH <=> Ethanol + NAD+ | cytosol | 1.1.1.1, 1.1.1.71 | k141_126_22 or k141_129_10 or k141_167_12 or k141_199_11 or k141_204_15 or k141_264_24 or k141_54_22 | -
Alcohol dehydrogenase (ethanol) | Ethanol + NAD+ <=> Acetaldehyde + H+ + NADH | cytosol | 1.1.1.1, 1.1.1.71 | k141_111_2 or k141_129_10 or k141_199_11 or k141_204_15 or k141_219_41 or k141_93_3 | -

Subsystem: Pyruvate metabolism